LC1_DRAFT (liandut/iAL1080_ModelQCer): Carbohydrates and related molecules
Organism: an organism or community that the file does not name
8 reactions and 7 genes.
The model file names no subsystems; reactions are grouped by the subsystem or pathway that their identifiers have in BiGG, VMH, KEGG or MetaCyc, so a group may be only a fragment of its pathway.

- H2O + NAD+ + Propanal => 2 H+ + NADH + Propionate (n-C3:0) in the cytosol. Aldehyde dehydrogenase  propanal  NAD, encoded by EHJ94867_1. MetaNetX MNXR95751.
- Aminoacetaldehyde C2H5NO + H2O + NAD+ => Glycine + 2 H+ + NADH in the cytosol. Aldehyde dehydrogenase  aminoacetaldehyde  NAD, encoded by EHJ94867_1. MetaNetX MNXR95752.
- D Galactarate => 5 Dehydro 4 deoxy D glucarate + H2O in the cytosol. Galactarate dehydratase (EC 4.2.1.42), encoded by EHJ93398_1. Rhea 16005, 16006; KEGG R05608; MetaNetX MNXR99955.
- 5 Dehydro 4 deoxy D glucarate + H+ => 2 5 Dioxopentanoate + CO2 + H2O in the cytosol. 5 dehydro 4 deoxyglucarate dehydratase, no gene assigned. MetaNetX MNXR97069.
- D-Glucarate => 5 Dehydro 4 deoxy D glucarate + H2O in the cytosol. Glucarate dehydratase (EC 4.2.1.40), encoded by EHJ93397_1. Rhea 14573, 14574; KEGG R02752; MetaNetX MNXR100220.
- 2-Inosose + ATP => ADP + Dihydroxyacetone phosphate + 2 H+ + Malonate semialdehyde in the cytosol. Inositol catabolic reactions  lumped, encoded by EHJ94635_1 and EHJ94642_1 and EHJ94643_1. MetaNetX MNXR100843.
- Dextrin + 2 H2O => 2 D-Glucose in the cytosol. Maltodextrin glucosidase  dextrin, encoded by EHJ92142_1. MetaNetX MNXR101624.
- FAD + D-Sorbitol + 2 H+ <=> FADH2 + L Sorbose C6H12O6 in the cytosol. D sorbitol dehydrogenase (EC 1.1.99.21), no gene assigned. KEGG R02925; MetaNetX MNXR104476.

Genes: EHJ94867_1, EHJ93398_1, EHJ93397_1, EHJ94635_1, EHJ94642_1, EHJ94643_1, EHJ92142_1